Pathway: Microbial metabolism in diverse environments - Shewanella oneidensis (part 2 of 2)
KEGG pathway son01120
Organism: Shewanella oneidensis (Prokaryotes > Bacteria > other Gammaproteobacteria > Shewanella)
Projected from a reference pathway through KEGG orthologs, so not all of it need apply to this organism.

Further reactions:
* 2-Oxoglutarate <=> Succinyl-CoA. 2-Oxoglutarate + CoA + NAD+ <=> Succinyl-CoA + CO2 + NADH + H+ (R08549, EC 1.2.1.105). Catalysed by 2-oxoglutarate dehydrogenase E1 component: sucA (SO_1930); dihydrolipoyl dehydrogenase: lpdA; 2-oxoglutarate dehydrogenase E2 component (dihydrolipoamide succinyltransferase): sucB (SO_1931).
* 4-Aminobutanoate <=> Succinate semialdehyde. 4-Aminobutanoate + 2-Oxoglutarate <=> Succinate semialdehyde + L-Glutamate (R01648, EC 2.6.1.19). Catalysed by 4-aminobutyrate aminotransferase / (S)-3-amino-2-methylpropionate transaminase / 5-aminovalerate transaminase: puuE.
* L-Glutamate <=> L-Glutamyl-tRNA(Glu). tRNA(Glu) + L-Glutamate + ATP <=> L-Glutamyl-tRNA(Glu) + Diphosphate + AMP (R05578, EC 6.1.1.17). Catalysed by glutamyl-tRNA synthetase: gltX (SO_3130).
* L-Glutamyl-tRNA(Glu) <=> (S)-4-Amino-5-oxopentanoate. L-Glutamyl-tRNA(Glu) + NADPH + H+ <=> (S)-4-Amino-5-oxopentanoate + tRNA(Glu) + NADP+ (R04109, EC 1.2.1.70). Catalysed by glutamyl-tRNA reductase: hemA (SO_3834).
* (S)-4-Amino-5-oxopentanoate <=> 5-Aminolevulinate. 5-Aminolevulinate <=> (S)-4-Amino-5-oxopentanoate (R02272, EC 5.4.3.8). Catalysed by glutamate-1-semialdehyde 2,1-aminomutase: hemL (SO_1300).
* 5-Aminolevulinate <=> Porphobilinogen. 2 5-Aminolevulinate <=> Porphobilinogen + 2 H2O (R00036, EC 4.2.1.24). Catalysed by porphobilinogen synthase: hemB (SO_2587), hemB (SO_4208).
* Porphobilinogen <=> Hydroxymethylbilane. 4 Porphobilinogen + H2O <=> Hydroxymethylbilane + 4 Ammonia (R00084, EC 2.5.1.61). Catalysed by hydroxymethylbilane synthase: hemC (SO_4313).
* Hydroxymethylbilane <=> Uroporphyrinogen III. Hydroxymethylbilane <=> Uroporphyrinogen III + H2O (R03165, EC 4.2.1.75). Catalysed by uroporphyrinogen-III synthase: hemD (SO_4314).
* Uroporphyrinogen III <=> Precorrin 2. 2 S-Adenosyl-L-methionine + Uroporphyrinogen III <=> 2 S-Adenosyl-L-homocysteine + Precorrin 2 (R03194, EC 2.1.1.107). Catalysed by uroporphyrin-III C-methyltransferase: cysG (SO_3728); uroporphyrin-III C-methyltransferase: hemX (SO_4315).
* Isocitrate <=> Glyoxylate. Isocitrate <=> Succinate + Glyoxylate (R00479, EC 4.1.3.1). Catalysed by isocitrate/methylisocitrate lyase: aceA.
* Isocitrate <=> 2-Oxoglutarate. Isocitrate + NAD+ <=> 2-Oxoglutarate + CO2 + NADH + H+ (R00709, EC 1.1.1.41). Catalysed by isocitrate dehydrogenase (NAD+): SO_1538.
* 3-Phospho-D-glycerate <=> 3-Phosphonooxypyruvate. 3-Phospho-D-glycerate + NAD+ <=> 3-Phosphonooxypyruvate + NADH + H+ (R01513, EC 1.1.1.95). Catalysed by D-3-phosphoglycerate dehydrogenase / 2-oxoglutarate reductase: serA (SO_0862).
* D-Fructose 6-phosphate <=> D-Erythrose 4-phosphate. D-Fructose 6-phosphate + Orthophosphate <=> Acetyl phosphate + D-Erythrose 4-phosphate + H2O (R00761, EC 4.1.2.22). Catalysed by xylulose-5-phosphate/fructose-6-phosphate phosphoketolase: xfp (SO_3542).
* D-Ribose 5-phosphate <=> 5-Phospho-alpha-D-ribose 1-diphosphate. ATP + D-Ribose 5-phosphate <=> AMP + 5-Phospho-alpha-D-ribose 1-diphosphate (R01049, EC 2.7.6.1). Catalysed by ribose-phosphate pyrophosphokinase: nadR (SO_1980), prsA (SO_3837).
* L-Serine <=> O-Acetyl-L-serine. L-Serine + Acetyl-CoA <=> O-Acetyl-L-serine + CoA (R00586, EC 2.3.1.30). Catalysed by serine O-acetyltransferase: cysE (SO_2262).
* Hydrogen sulfide + O-Acetyl-L-serine <=> Acetate + L-Cysteine. O-Acetyl-L-serine + Hydrogen sulfide <=> L-Cysteine + Acetate (R00897, EC 2.5.1.47). Catalysed by cysteine synthase: cysK (SO_2903).
* L-Serine <=> 5,10-Methylenetetrahydromethanopterin. L-Serine + 5,6,7,8-Tetrahydromethanopterin <=> 5,10-Methylenetetrahydromethanopterin + Glycine + H2O (R09099, EC 2.1.2.1). Catalysed by glycine hydroxymethyltransferase: glyA.
* 2-Phospho-D-glycerate <=> 3-Phospho-D-glycerate (R01518, EC 5.4.2.12). Catalysed by 2,3-bisphosphoglycerate-independent phosphoglycerate mutase: gpmA (SO_0049).
* alpha-D-Glucose 6-phosphate <=> beta-D-Fructose 6-phosphate (R02740, EC 5.3.1.9). Catalysed by glucose-6-phosphate isomerase: pgi.
* Homogentisate <=> 4-Maleylacetoacetate. Homogentisate + Oxygen <=> 4-Maleylacetoacetate (R02519, EC 1.13.11.5). Catalysed by homogentisate 1,2-dioxygenase: hmgA (SO_1963).
* 4-Maleylacetoacetate <=> 4-Fumarylacetoacetate (R03181, EC 5.2.1.2). Catalysed by maleylacetoacetate isomerase: maiA (SO_1671).
* 4-Hydroxybenzoate <=> Phenol. 4-Hydroxybenzoate <=> Phenol + CO2 (R01238, EC 4.1.1.61). Catalysed by flavin prenyltransferase: ubiX (SO_3804).
* Formate <=> CO2. Formate + NAD+ <=> H+ + CO2 + NADH (R00519, EC 1.17.1.9). Catalysed by formate dehydrogenase major subunit: SO_0988, fdhA (SO_4509), fdhA (SO_4513); formate dehydrogenase iron-sulfur subunit: fdnH (SO_0102), fdhB (SO_4510), fdhB (SO_4514); formate dehydrogenase subunit gamma: fdnI (SO_0103), fdh (SO_3922), fdhC (SO_4511), fdhC (SO_4515).
* S-(Hydroxymethyl)glutathione <=> S-Formylglutathione. S-(Hydroxymethyl)glutathione + NAD+ <=> S-Formylglutathione + NADH + H+ (R06983, EC 1.1.1.284). Catalysed by S-(hydroxymethyl)glutathione dehydrogenase / alcohol dehydrogenase: frmA (SO_2054), frmA (SO_A0161).
* S-Formylglutathione <=> Formate. S-Formylglutathione + H2O <=> Formate + Glutathione (R00527, EC 3.1.2.12). Catalysed by S-formylglutathione hydrolase: frmB (SO_2055), frmB (SO_A0160).
* Coenzyme F420 <=> Coenzyme F420-3. ATP + Coenzyme F420 + L-Glutamate <=> ADP + Coenzyme F420-3 + Orthophosphate (R09401, EC 6.3.2.32). Catalysed by gamma-F420-2:alpha-L-glutamate ligase: rimK (SO_2200).
* L-Aspartate 4-semialdehyde <=> (2S,4S)-4-Hydroxy-2,3,4,5-tetrahydrodipicolinate. L-Aspartate 4-semialdehyde + Pyruvate <=> (2S,4S)-4-Hydroxy-2,3,4,5-tetrahydrodipicolinate + H2O (R10147, EC 4.3.3.7). Catalysed by 4-hydroxy-tetrahydrodipicolinate synthase: dapA (SO_1879).
* 3-Hydroxypimeloyl-CoA <=> 3-Oxopimeloyl-CoA. 3-Hydroxypimeloyl-CoA + NAD+ <=> 3-Oxopimeloyl-CoA + NADH + H+ (R05305, EC 1.1.1.35). Catalysed by 3-hydroxyacyl-CoA dehydrogenase / enoyl-CoA hydratase / 3-hydroxybutyryl-CoA epimerase: fadJ; 3-hydroxyacyl-CoA dehydrogenase / enoyl-CoA hydratase / 3-hydroxybutyryl-CoA epimerase / enoyl-CoA isomerase: fadB.
* 3-Oxopimeloyl-CoA <=> Glutaryl-CoA. 3-Oxopimeloyl-CoA + CoA <=> Glutaryl-CoA + Acetyl-CoA (R05586, EC 2.3.1.16). Catalysed by acetyl-CoA acyltransferase: fadA, fadI.
* Ammonia <=> L-Glutamine. ATP + L-Glutamate + Ammonia <=> ADP + Orthophosphate + L-Glutamine (R00253, EC 6.3.1.2). Catalysed by glutamine synthetase: puuA (SO_1268), glnA (SO_4410).
* Dimethyl sulfide <=> Dimethyl sulfoxide. Dimethyl sulfide + Menaquinone + H2O <=> Dimethyl sulfoxide + Menaquinol (R09501, EC 1.8.5.3). Catalysed by anaerobic dimethyl sulfoxide reductase subunit A: dmsA (SO_1429), SO_4358; anaerobic dimethyl sulfoxide reductase subunit B: dmsB (SO_1430), SO_4357.
* Acrylic acid <=> Acrylamide. Acrylic acid + Ammonia <=> Acrylamide + H2O (R05551, EC 3.5.1.4). Catalysed by amidase: aguB (SO_0888).
* Acrylic acid <=> Propanoate (R13556, EC 1.3.-.-). Catalysed by acrylate reductase flavoprotein subunit: SO_1414, SO_3058; acrylate reductase cytochrome subunit: SO_1413, SO_3056, SO_3623.
* 3'-Phosphoadenylyl sulfate <=> Adenylyl sulfate. 3'-Phosphoadenylyl sulfate + H2O <=> Adenylyl sulfate + Orthophosphate (R00508, EC 3.1.3.7). Catalysed by 3'(2'), 5'-bisphosphate nucleotidase: cysQ (SO_0191), cysQ (SO_1655).
* O-Succinyl-L-homoserine + Hydrogen sulfide <=> L-Homocysteine + Succinate (R01288, EC 2.5.1.48). Catalysed by cystathionine gamma-synthase: metB (SO_4056).
* Thiosulfate <=> Sulfite. Thiosulfate + Cyanide ion <=> Sulfite + Thiocyanate (R01931, EC 2.8.1.1). Catalysed by thiosulfate/3-mercaptopyruvate sulfurtransferase: sseA (SO_1261); thiosulfate sulfurtransferase: glpE (SO_4672); thiosulfate sulfurtransferase: SO_3105, SO_4394.
* Thiosulfate <=> Hydrogen sulfide. Thiosulfate + Menaquinol <=> Sulfite + Hydrogen sulfide + Menaquinone (R10149, EC 1.8.5.5). Catalysed by thiosulfate reductase / polysulfide reductase chain A: phsA (SO_4062).
* D-Glucose 1-phosphate <=> UDP-glucose. UTP + D-Glucose 1-phosphate <=> Diphosphate + UDP-glucose (R00289, EC 2.7.7.9). Catalysed by UTP--glucose-1-phosphate uridylyltransferase: galU (SO_1665).
* UDP-glucose <=> UDP-glucuronate. UDP-glucose + H2O + 2 NAD+ <=> UDP-glucuronate + 2 NADH + 2 H+ (R00286, EC 1.1.1.22). Catalysed by UDPglucose 6-dehydrogenase: wcvB (SO_4687).
* O-Phospho-L-serine <=> L-Serine. O-Phospho-L-serine + H2O <=> L-Serine + Orthophosphate (R00582, EC 3.1.3.3). Catalysed by phosphoserine phosphatase: serB (SO_1223).
* (R)-Lactate <=> Pyruvate. (R)-Lactate + NAD+ <=> Pyruvate + NADH + H+ (R00704, EC 1.1.1.28). Catalysed by D-lactate dehydrogenase: ldhA (SO_0968).
* Ethanol <=> Acetaldehyde. Ethanol + NAD+ <=> Acetaldehyde + NADH + H+ (R00754, EC 1.1.1.1). Catalysed by S-(hydroxymethyl)glutathione dehydrogenase / alcohol dehydrogenase: frmA; acetaldehyde dehydrogenase / alcohol dehydrogenase: adhE; alcohol dehydrogenase: adhB (SO_1490), adhB (SO_A0164).
* D-Fructose 1-phosphate <=> Glycerone phosphate. D-Fructose 1-phosphate <=> Glycerone phosphate + D-Glyceraldehyde (R02568, EC 4.1.2.13). Catalysed by fructose-bisphosphate aldolase, class II: fba.
* alpha-D-Glucose <=> beta-D-Glucose (R01602, EC 5.1.3.3). Catalysed by aldose 1-epimerase: galM (SO_0693).
* D-Glucose 1-phosphate <=> alpha-D-Glucose 6-phosphate (R00959, EC 5.4.2.2). Catalysed by phosphoglucomutase: pgm (SO_2336).
* Butanal <=> Butanoyl-CoA. Butanal + CoA + NAD+ <=> Butanoyl-CoA + NADH + H+ (R01172, EC 1.2.1.10). Catalysed by acetaldehyde dehydrogenase / alcohol dehydrogenase: adhE.
* Butanoyl-CoA <=> Crotonoyl-CoA. Butanoyl-CoA + NAD+ <=> Crotonoyl-CoA + NADH + H+ (R01171, EC 1.3.1.44). Catalysed by enoyl-[acyl-carrier protein] reductase / trans-2-enoyl-CoA reductase (NAD+): fabV (SO_1800).
* Benzoyl phosphate <=> Benzoate. Benzoyl phosphate + H2O <=> Benzoate + Orthophosphate (R01421, EC 3.6.1.7). Catalysed by acylphosphatase: acyP (SO_2253).
* Pyridoxamine <=> Pyridoxal. Pyridoxamine + H2O + Oxygen <=> Pyridoxal + Ammonia + Hydrogen peroxide (R01710, EC 1.4.3.5). Catalysed by pyridoxamine 5'-phosphate oxidase: pdxH (SO_2895).
* Pyridoxine <=> Pyridoxal. Pyridoxine + Oxygen <=> Pyridoxal + Hydrogen peroxide (R01711, EC 1.4.3.5). Catalysed by pyridoxamine 5'-phosphate oxidase: pdxH.
* L-Homoserine <=> O-Phospho-L-homoserine. ATP + L-Homoserine <=> ADP + O-Phospho-L-homoserine (R01771, EC 2.7.1.39). Catalysed by homoserine kinase: thrB (SO_3414).
* O-Phospho-L-homoserine <=> L-Threonine. O-Phospho-L-homoserine + H2O <=> L-Threonine + Orthophosphate (R01466, EC 4.2.3.1). Catalysed by threonine synthase: thrC (SO_3413).
* L-Threonine <=> Glycine. L-Threonine <=> Glycine + Acetaldehyde (R00751, EC 4.1.2.48). Catalysed by threonine aldolase: ybjU (SO_3338).
* L-Homoserine <=> L-Aspartate 4-semialdehyde. L-Homoserine + NAD+ <=> L-Aspartate 4-semialdehyde + NADH + H+ (R01773, EC 1.1.1.3). Catalysed by bifunctional aspartokinase / homoserine dehydrogenase 1: thrA; bifunctional aspartokinase / homoserine dehydrogenase 2: metL.
* L-Homoserine <=> L-Aspartate 4-semialdehyde. L-Homoserine + NADP+ <=> L-Aspartate 4-semialdehyde + NADPH + H+ (R01775, EC 1.1.1.3). Catalysed by bifunctional aspartokinase / homoserine dehydrogenase 1: thrA; bifunctional aspartokinase / homoserine dehydrogenase 2: metL.
* L-Homoserine <=> O-Succinyl-L-homoserine. Succinyl-CoA + L-Homoserine <=> CoA + O-Succinyl-L-homoserine (R01777, EC 2.3.1.46). Catalysed by homoserine O-succinyltransferase/O-acetyltransferase: metA (SO_1676).
* Trimethylamine N-oxide <=> Trimethylamine. Trimethylamine + 2 Ferricytochrome c + H2O <=> Trimethylamine N-oxide + 2 Ferrocytochrome c + 2 H+ (R02560, EC 1.7.2.3). Catalysed by trimethylamine-N-oxide reductase (cytochrome c): torA (SO_1232).
* N-Succinyl-LL-2,6-diaminoheptanedioate <=> LL-2,6-Diaminoheptanedioate. N-Succinyl-LL-2,6-diaminoheptanedioate + H2O <=> Succinate + LL-2,6-Diaminoheptanedioate (R02734, EC 3.5.1.18). Catalysed by succinyl-diaminopimelate desuccinylase: dapE (SO_2471).
* LL-2,6-Diaminoheptanedioate <=> meso-2,6-Diaminoheptanedioate (R02735, EC 5.1.1.7). Catalysed by diaminopimelate epimerase: dapF (SO_4308).
* meso-2,6-Diaminoheptanedioate <=> L-Lysine. meso-2,6-Diaminoheptanedioate <=> L-Lysine + CO2 (R00451, EC 4.1.1.20). Catalysed by diaminopimelate decarboxylase: lysA (SO_4309).
* 2-Carboxy-2,5-dihydro-5-oxofuran-2-acetate <=> 2-Oxo-2,3-dihydrofuran-5-acetate. 2-Carboxy-2,5-dihydro-5-oxofuran-2-acetate <=> 2-Oxo-2,3-dihydrofuran-5-acetate + CO2 (R03470, EC 4.1.1.44). Catalysed by 4-carboxymuconolactone decarboxylase: SO_0083.
* 3-Hydroxy-3-(4-methylpent-3-en-1-yl)glutaryl-CoA <=> 7-Methyl-3-oxo-6-octenoyl-CoA. 3-Hydroxy-3-(4-methylpent-3-en-1-yl)glutaryl-CoA <=> 7-Methyl-3-oxo-6-octenoyl-CoA + Acetate (R08090, EC 4.1.3.4). Catalysed by hydroxymethylglutaryl-CoA lyase: liuE (SO_1893).
* 7-Methyl-3-oxo-6-octenoyl-CoA <=> 5-Methylhex-4-enoyl-CoA + Acetyl-CoA. 7-Methyl-3-oxo-6-octenoyl-CoA + CoA <=> 5-Methylhex-4-enoyl-CoA + Acetyl-CoA (R08091, EC 2.3.1.16). Catalysed by acetyl-CoA acyltransferase: fadA, fadI.
* (2E)-5-Methylhexa-2,4-dienoyl-CoA <=> 3-Hydroxy-5-methylhex-4-enoyl-CoA. (2E)-5-Methylhexa-2,4-dienoyl-CoA + H2O <=> 3-Hydroxy-5-methylhex-4-enoyl-CoA (R08093, EC 4.2.1.17). Catalysed by 3-hydroxyacyl-CoA dehydrogenase / enoyl-CoA hydratase / 3-hydroxybutyryl-CoA epimerase: fadJ; 3-hydroxyacyl-CoA dehydrogenase / enoyl-CoA hydratase / 3-hydroxybutyryl-CoA epimerase / enoyl-CoA isomerase: fadB.
* 3-Hydroxy-5-methylhex-4-enoyl-CoA <=> 5-Methyl-3-oxo-4-hexenoyl-CoA. 3-Hydroxy-5-methylhex-4-enoyl-CoA + NAD+ <=> 5-Methyl-3-oxo-4-hexenoyl-CoA + NADH + H+ (R08094, EC 1.1.1.35). Catalysed by 3-hydroxyacyl-CoA dehydrogenase / enoyl-CoA hydratase / 3-hydroxybutyryl-CoA epimerase: fadJ; 3-hydroxyacyl-CoA dehydrogenase / enoyl-CoA hydratase / 3-hydroxybutyryl-CoA epimerase / enoyl-CoA isomerase: fadB.
* 5-Methyl-3-oxo-4-hexenoyl-CoA <=> 3-Methylcrotonyl-CoA. 5-Methyl-3-oxo-4-hexenoyl-CoA + CoA <=> 3-Methylcrotonyl-CoA + Acetyl-CoA (R08095, EC 2.3.1.16). Catalysed by acetyl-CoA acyltransferase: fadA, fadI.
* O-Phospho-L-serine <=> 3-Phosphonooxypyruvate. O-Phospho-L-serine + 2-Oxoglutarate <=> 3-Phosphonooxypyruvate + L-Glutamate (R04173, EC 2.6.1.52). Catalysed by phosphoserine aminotransferase: serC (SO_2410).
* 2,3,4,5-Tetrahydrodipicolinate <=> (2S,4S)-4-Hydroxy-2,3,4,5-tetrahydrodipicolinate. 2,3,4,5-Tetrahydrodipicolinate + NAD+ + H2O <=> (2S,4S)-4-Hydroxy-2,3,4,5-tetrahydrodipicolinate + NADH + H+ (R04198, EC 1.17.1.8). Catalysed by 4-hydroxy-tetrahydrodipicolinate reductase: dapB (SO_1140).
* 2,3,4,5-Tetrahydrodipicolinate <=> (2S,4S)-4-Hydroxy-2,3,4,5-tetrahydrodipicolinate. 2,3,4,5-Tetrahydrodipicolinate + NADP+ + H2O <=> (2S,4S)-4-Hydroxy-2,3,4,5-tetrahydrodipicolinate + NADPH + H+ (R04199, EC 1.17.1.8). Catalysed by 4-hydroxy-tetrahydrodipicolinate reductase: dapB.
* Protoanemonin <=> cis-Acetylacrylate. Protoanemonin + H2O <=> cis-Acetylacrylate (R05510, EC 3.1.1.45). Catalysed by carboxymethylenebutenolidase: yghX (SO_1006).
* 2,3,4,5-Tetrahydrodipicolinate <=> N-Succinyl-2-L-amino-6-oxoheptanedioate. Succinyl-CoA + 2,3,4,5-Tetrahydrodipicolinate + H2O <=> CoA + N-Succinyl-2-L-amino-6-oxoheptanedioate (R04365, EC 2.3.1.117). Catalysed by 2,3,4,5-tetrahydropyridine-2,6-dicarboxylate N-succinyltransferase: dapD (SO_1625).
* N-Succinyl-LL-2,6-diaminoheptanedioate <=> N-Succinyl-2-L-amino-6-oxoheptanedioate. N-Succinyl-LL-2,6-diaminoheptanedioate + 2-Oxoglutarate <=> N-Succinyl-2-L-amino-6-oxoheptanedioate + L-Glutamate (R04475, EC 2.6.1.17). Catalysed by acetylornithine/N-succinyldiaminopimelate aminotransferase: argD (SO_0617).
* cis-4-Carboxymethylenebut-2-en-4-olide <=> 2-Maleylacetate. cis-4-Carboxymethylenebut-2-en-4-olide + H2O <=> 2-Maleylacetate (R03893, EC 3.1.1.45). Catalysed by carboxymethylenebutenolidase: yghX.
* trans-3-Chloro-2-propene-1-ol <=> trans-3-Chloroallyl aldehyde. trans-3-Chloro-2-propene-1-ol + NAD+ <=> trans-3-Chloroallyl aldehyde + NADH + H+ (R05233, EC 1.1.1.1). Catalysed by S-(hydroxymethyl)glutathione dehydrogenase / alcohol dehydrogenase: frmA; acetaldehyde dehydrogenase / alcohol dehydrogenase: adhE; alcohol dehydrogenase: adhB.
* cis-3-Chloro-2-propene-1-ol <=> cis-3-Chloroallyl aldehyde. cis-3-Chloro-2-propene-1-ol + NAD+ <=> cis-3-Chloroallyl aldehyde + NADH + H+ (R05234, EC 1.1.1.1). Catalysed by S-(hydroxymethyl)glutathione dehydrogenase / alcohol dehydrogenase: frmA; acetaldehyde dehydrogenase / alcohol dehydrogenase: adhE; alcohol dehydrogenase: adhB.
* Benzoylacetyl-CoA <=> Benzoyl-CoA. Benzoylacetyl-CoA + CoA <=> Benzoyl-CoA + Acetyl-CoA (R05506, EC 2.3.1.16). Catalysed by acetyl-CoA acyltransferase: fadA, fadI.
* cis-2-Chloro-4-carboxymethylenebut-2-en-1,4-olide <=> 2-Chloromaleylacetate. cis-2-Chloro-4-carboxymethylenebut-2-en-1,4-olide + H2O <=> 2-Chloromaleylacetate (R05511, EC 3.1.1.45). Catalysed by carboxymethylenebutenolidase: yghX.
* trans-4-Carboxymethylenebut-2-en-4-olide <=> 2-Maleylacetate. trans-4-Carboxymethylenebut-2-en-4-olide + H2O <=> 2-Maleylacetate (R06838, EC 3.1.1.45). Catalysed by carboxymethylenebutenolidase: yghX.
* 2,5-Dichloro-carboxymethylenebut-2-en-4-olide <=> 2,5-Dichloro-4-oxohex-2-enedioate. 2,5-Dichloro-carboxymethylenebut-2-en-4-olide + H2O <=> 2,5-Dichloro-4-oxohex-2-enedioate (R06835, EC 3.1.1.45). Catalysed by carboxymethylenebutenolidase: yghX.
* 1-Hydroxymethylnaphthalene <=> 1-Naphthaldehyde. 1-Hydroxymethylnaphthalene + NAD+ <=> 1-Naphthaldehyde + NADH + H+ (R06917, EC 1.1.1.1). Catalysed by S-(hydroxymethyl)glutathione dehydrogenase / alcohol dehydrogenase: frmA; acetaldehyde dehydrogenase / alcohol dehydrogenase: adhE; alcohol dehydrogenase: adhB.
* (2-Naphthyl)methanol <=> 2-Naphthaldehyde. (2-Naphthyl)methanol + NAD+ <=> 2-Naphthaldehyde + NADH + H+ (R06927, EC 1.1.1.1). Catalysed by S-(hydroxymethyl)glutathione dehydrogenase / alcohol dehydrogenase: frmA; acetaldehyde dehydrogenase / alcohol dehydrogenase: adhE; alcohol dehydrogenase: adhB.
* 2-Phenylacetamide <=> Phenylacetic acid. 2-Phenylacetamide + H2O <=> Phenylacetic acid + Ammonia (R02540, EC 3.5.1.4). Catalysed by amidase: aguB.
* Benzamide <=> Benzoate. Benzamide + H2O <=> Benzoate + Ammonia (R05590, EC 3.5.1.4). Catalysed by amidase: aguB.
* Trinitrotoluene <=> 4-Hydroxylamino-2,6-dinitrotoluene. Trinitrotoluene + 2 NADPH + 2 H+ <=> 4-Hydroxylamino-2,6-dinitrotoluene + 2 NADP+ + H2O (R08014, EC 1.-.-.-). Catalysed by nitroreductase / dihydropteridine reductase: nfnB (SO_3715); N-ethylmaleimide reductase: sye2 (SO_2453), sye1 (SO_2454), sye4 (SO_3392), sye3 (SO_4153).
* Trinitrotoluene <=> 4-Hydroxylamino-2,6-dinitrotoluene. Trinitrotoluene + 2 NADH + 2 H+ <=> 4-Hydroxylamino-2,6-dinitrotoluene + 2 NAD+ + H2O (R08017, EC 1.-.-.-). Catalysed by nitroreductase / dihydropteridine reductase: nfnB; N-ethylmaleimide reductase: sye2, sye1, sye4, sye3.
* Trinitrotoluene <=> 2-Hydroxylamino-4,6-dinitrotoluene. Trinitrotoluene + 2 NADH + 2 H+ <=> 2-Hydroxylamino-4,6-dinitrotoluene + 2 NAD+ + H2O (R08042, EC 1.-.-.-). Catalysed by nitroreductase / dihydropteridine reductase: nfnB; N-ethylmaleimide reductase: sye2, sye1, sye4, sye3.
* 5-Fluoromuconolactone <=> 2-Maleylacetate. 5-Fluoromuconolactone + H2O <=> 2-Maleylacetate + Hydrofluoric acid (R08120, EC 3.1.1.45). Catalysed by carboxymethylenebutenolidase: yghX.
* 4-Fluoromuconolactone <=> 2-Maleylacetate. 4-Fluoromuconolactone + H2O <=> 2-Maleylacetate + Hydrofluoric acid (R08121, EC 3.1.1.45). Catalysed by carboxymethylenebutenolidase: yghX.
* 2,3,5-Trichlorodienelactone <=> 2,3,5-Trichloromaleylacetate. 2,3,5-Trichlorodienelactone + H2O <=> 2,3,5-Trichloromaleylacetate (R09136, EC 3.1.1.45). Catalysed by carboxymethylenebutenolidase: yghX.
* 3-Chloro-2-methyldienelactone <=> 3-Chloro-2-methylmaleylacetate. 3-Chloro-2-methyldienelactone + H2O <=> 3-Chloro-2-methylmaleylacetate (R09220, EC 3.1.1.45). Catalysed by carboxymethylenebutenolidase: yghX.
* 2-Chloro-5-methyl-cis-dienelactone <=> 2-Chloro-5-methylmaleylacetate. 2-Chloro-5-methyl-cis-dienelactone + H2O <=> 2-Chloro-5-methylmaleylacetate (R09222, EC 3.1.1.45). Catalysed by carboxymethylenebutenolidase: yghX.
* 3,24-Dioxocholest-4-en-26-oyl-CoA <=> 3-Oxochol-4-en-24-oyl-CoA. 3,24-Dioxocholest-4-en-26-oyl-CoA + CoA <=> 3-Oxochol-4-en-24-oyl-CoA + Propanoyl-CoA (R13467, EC 2.3.1.16). Catalysed by acetyl-CoA acyltransferase: fadA, fadI.
* 3,22-Dioxochol-4-en-24-oyl-CoA <=> 3-Oxopregnene-20-carboxyl-CoA. 3,22-Dioxochol-4-en-24-oyl-CoA + CoA <=> 3-Oxopregnene-20-carboxyl-CoA + Acetyl-CoA (R13471, EC 2.3.1.16). Catalysed by acetyl-CoA acyltransferase: fadA, fadI.
* 3-[(3aS,4S,5R,7aS)-5-Hydroxy-7a-methyl-1-oxooctahydro-1H-inden-4-yl]-3-oxopropanoyl-CoA <=> (3aS,4S,5R,7aS)-5-Hydroxy-7a-methyl-1-oxooctahydro-1H-indene-4-carboxyl-CoA + Acetyl-CoA. 3-[(3aS,4S,5R,7aS)-5-Hydroxy-7a-methyl-1-oxooctahydro-1H-inden-4-yl]-3-oxopropanoyl-CoA + CoA <=> (3aS,4S,5R,7aS)-5-Hydroxy-7a-methyl-1-oxooctahydro-1H-indene-4-carboxyl-CoA + Acetyl-CoA (R13479, EC 2.3.1.16). Catalysed by acetyl-CoA acyltransferase: fadA, fadI.
* 9-Carboxy-6-methyl-3,7-dioxononanoyl-CoA <=> 7-Carboxy-4-methyl-5-oxoheptanoyl-CoA. 9-Carboxy-6-methyl-3,7-dioxononanoyl-CoA + CoA <=> 7-Carboxy-4-methyl-5-oxoheptanoyl-CoA + Acetyl-CoA (R13483, EC 2.3.1.16). Catalysed by acetyl-CoA acyltransferase: fadA, fadI.

Other genes on the map:
* torC (SO_1233): trimethylamine N-oxide reductase membrane anchored cytochrome c component TorC [K03532]
* torD (SO_1231): TorA-specific chaperone TorD [K03533]
* fdx (SO_2269): ferredoxin 2Fe-2S type ISC system Fdx [K04755]

Modules complete in this genome:
* Pentose phosphate pathway (Pentose phosphate cycle) (M00004)
* Pentose phosphate pathway, oxidative phase, glucose-6P => ribulose-5P (M00006)
* Pentose phosphate pathway, non-oxidative phase, fructose-6P => ribose-5P (M00007)
* Entner-Doudoroff pathway, glucose-6P => glyceraldehyde-3P + pyruvate (M00008)
* Assimilatory sulfate reduction, sulfate => H2S (M00176)
* Phosphate acetyltransferase-acetate kinase pathway, acetyl-CoA => acetate (M00579)
* CAM (Crassulacean acid metabolism), dark (M00168)
* Methylcitrate cycle (M00982)
